One subsystem of AGORA 1.03 Bacteroides clarus YIT 12056, a genome-scale metabolic model of Bacteroides clarus YIT 12056: 18 reactions and 4 genes.

- L-alanyl-L-aspartate + H2O ⇌ L-alanine + L-aspartate(1-) in the cytosol. Hydrolysis of L-alanyl-L-aspartate, encoded by (g.3280.peg.2156 or g.3280.peg.1556) or (g.3280.peg.1028 or g.3280.peg.1405).
- L-alanyl-L-glutamine + H2O ⇌ L-alanine + L-glutamine in the cytosol. Hydrolysis of L-alanyl-L-glutamine, encoded by (g.3280.peg.2156 or g.3280.peg.1556) or (g.3280.peg.1028 or g.3280.peg.1405).
- L-alanyl-L-glutamate + H2O ⇌ L-alanine + L-glutamate(1-) in the cytosol. Hydrolysis of L-alanyl-L-glutamate, encoded by (g.3280.peg.1556 or g.3280.peg.2156) or (g.3280.peg.1028 or g.3280.peg.1405).
- L-alanylglycine + H2O ⇌ L-alanine + Glycine in the cytosol. Hydrolysis of L-alanylglycine, encoded by (g.3280.peg.1556 or g.3280.peg.2156) or (g.3280.peg.1028 or g.3280.peg.1405).
- L-alanyl-L-histidine + H2O ⇌ L-alanine + L-histidine in the cytosol. Hydrolysis of L-alanyl-L-histidine, encoded by (g.3280.peg.1556 or g.3280.peg.2156) or (g.3280.peg.1405 or g.3280.peg.1028).
- L-alanyl-L-leucine + H2O ⇌ L-alanine + L-leucine in the cytosol. Hydrolysis of L-alanyl-L-leucine, encoded by (g.3280.peg.2156 or g.3280.peg.1556) or (g.3280.peg.1405 or g.3280.peg.1028).
- L-alanyl-L-threonine + H2O ⇌ L-alanine + L-threonine in the cytosol. Hydrolysis of L-alanyl-L-threonine, encoded by (g.3280.peg.2156 or g.3280.peg.1556) or (g.3280.peg.1028 or g.3280.peg.1405).
- H2O + L-methionyl-L-alanine ⇌ L-alanine + L-methionine in the cytosol. Hydrolysis of L-methionyl-L-alanine, encoded by (g.3280.peg.2156 or g.3280.peg.1556) or (g.3280.peg.1028 or g.3280.peg.1405).
- Glycyl-L-methionine + H2O ⇌ Glycine + L-methionine in the cytosol. Hydrolysis of Glycyl-L-methionine, encoded by (g.3280.peg.2156 or g.3280.peg.1556) or (g.3280.peg.1405 or g.3280.peg.1028).
- Glycyl-L-asparagine + H2O ⇌ L-asparagine + Glycine in the cytosol. Hydrolysis of Glycyl-L-asparagine, encoded by (g.3280.peg.1556 or g.3280.peg.2156) or (g.3280.peg.1028 or g.3280.peg.1405).
- Glycyl-L-aspartate + H2O ⇌ L-aspartate(1-) + Glycine in the cytosol. Hydrolysis of Glycyl-L-aspartate, encoded by (g.3280.peg.2156 or g.3280.peg.1556) or (g.3280.peg.1405 or g.3280.peg.1028).
- Glycyl-L-glutamine + H2O ⇌ L-glutamine + Glycine in the cytosol. Hydrolysis of Glycyl-L-glutamine, encoded by (g.3280.peg.1556 or g.3280.peg.2156) or (g.3280.peg.1405 or g.3280.peg.1028).
- Glycyl-L-glutamate + H2O ⇌ L-glutamate(1-) + Glycine in the cytosol. Hydrolysis of Glycyl-L-glutamate, encoded by (g.3280.peg.1556 or g.3280.peg.2156) or (g.3280.peg.1028 or g.3280.peg.1405).
- Glycylleucine + H2O ⇌ Glycine + L-leucine in the cytosol. Hydrolysis of Glycylleucine (EC 3.4.11.2), encoded by (g.3280.peg.2156 or g.3280.peg.1556) or (g.3280.peg.1405 or g.3280.peg.1028).
- Glycylphenylalanine + H2O ⇌ Glycine + L-phenylalanine in the cytosol. Hydrolysis of Glycylphenylalanine (EC 3.4.11.2, 3.4.13), encoded by (g.3280.peg.2156 or g.3280.peg.1556) or (g.3280.peg.1028 or g.3280.peg.1405).
- Glycylproline + H2O ⇌ Glycine + L-proline in the cytosol. Hydrolysis of Prolylglycine (EC 3.4.13.18), encoded by (g.3280.peg.1556 or g.3280.peg.2156) or (g.3280.peg.1405 or g.3280.peg.1028).
- Glycyl-L-tyrosine + H2O ⇌ Glycine + L-tyrosine in the cytosol. Hydrolysis of Glycyl-L-tyrosine, encoded by (g.3280.peg.2156 or g.3280.peg.1556) or (g.3280.peg.1028 or g.3280.peg.1405).
- Gly-Cys + H2O → L-cysteine + Glycine in the cytosol. Gly-Cys aminopeptidase, encoded by (g.3280.peg.2156 or g.3280.peg.1556) or (g.3280.peg.1405 or g.3280.peg.1028).

Genes: g.3280.peg.2156, g.3280.peg.1556, g.3280.peg.1028, g.3280.peg.1405

Subsystem: Peptide metabolism